One subsystem of 1249650.3 (emmamglass/ProbioticsAndWomensHealth), a genome-scale metabolic model of Ehrlichia chaffeensis str. West Paces: 3 reactions and 3 genes.
The model file names no subsystems; reactions are grouped by the subsystem or pathway that their identifiers have in BiGG, VMH, KEGG or MetaCyc, so a group may be only a fragment of its pathway.
Identifiers like hey:MWE_1561 are KEGG genes, often of other species, which seem to stand in for this genome's matching genes.

1. L-Aspartate 1-Carboxy-Lyase (Beta-Alanine-Forming), EC 4.1.1.11, 4.1.1.15
   L-Aspartate + H+ -> beta-Alanine + CO2  (cytosol)
   Genes: hey:MWE_1561

2. 3-Hydroxypropionyl-CoA hydro-lyase, EC 4.2.1.116, 4.2.1.17
   3-Hydroxypropanoyl-CoA <-> Acrylyl-CoA + H2O  (cytosol)
   Genes: dex:HWD60_13890

3. Malonyl-CoA Decarboxylase, EC 4.1.1.9
   H+ + Malonyl-CoA -> CO2 + Acetyl-CoA  (cytosol)
   Genes: ech:ECH_0814

Subsystem: beta-Alanine metabolism